AGORA2 Escherichia coli KTE86: Fluorobenzoate degradation
Organism: Escherichia coli KTE86
3 reactions and 1 gene.

1. 3-fluorocyclohexadiene-cis,cis-1,2-diol-1-carboxylate:NAD+oxidoreductase (decarboxylating) (3FCHDCOR)
   3-Fluorocyclohexadiene-cis,cis-1,2-diol-1-carboxylate + Nicotinamide adenine dinucleotide => 3-Fluorocatechol + Carbon dioxide + Nicotinamide adenine dinucleotide - reduced  (cytosol)
   Genes: WP_000347657.1

2. 4-fluorocyclohexadiene-cis,cis-1,2-diol-1-carboxylate:NAD+oxidoreductase (decarboxylating) (4FCHDCOR)
   4-Fluorocyclohexadiene-cis,cis-1,2-diol-1-carboxylate + Nicotinamide adenine dinucleotide <=> 4-Fluorocatechol + Carbon dioxide + Nicotinamide adenine dinucleotide - reduced  (cytosol)
   Genes: WP_000347657.1

3. 5-Fluorocyclohexadiene-cis,cis-1,2-diol-1-carboxylate:NAD+oxidoreductase (decarboxylating) (5FCHDCOR)
   5-Fluorocyclohexadiene-cis,cis-1,2-diol-1-carboxylate + Nicotinamide adenine dinucleotide <=> 4-Fluorocatechol + Carbon dioxide + Nicotinamide adenine dinucleotide - reduced  (cytosol)
   Genes: WP_000347657.1